One subsystem of KBase model GCF_000260985.4, a genome-scale metabolic model of Methylophaga nitratireducenticrescens: 4 reactions and 2 genes.
The model file names no subsystems; reactions are grouped by the subsystem or pathway that their identifiers have in BiGG, VMH, KEGG or MetaCyc, so a group may be only a fragment of its pathway.

- PPi + Propionyladenylate → ATP + Propionate in the cytosol. ATP:propanoate adenylyltransferase (EC 6.2.1.1, 6.2.1.17), encoded by Q7A_RS09220. KEGG R01354.
- ATP + CoA + Propionate ⇌ ADP + Phosphate + Propionyl-CoA in the cytosol. Propanoate:CoA ligase (ADP-forming) (EC 6.2.1.13), encoded by Q7A_RS09220. KEGG R00920.
- ATP + Propionate ⇌ ADP + Propionyl phosphate in the cytosol. ATP:propanoate phosphotransferase (EC 2.7.2.1, 2.7.2.15), encoded by Q7A_RS05180. KEGG R01353.
- CoA + Propionyladenylate → AMP + H+ + Propionyl-CoA in the cytosol. Propionyladenylate:CoA propionyltransferase (EC 6.2.1.1, 6.2.1.17), encoded by Q7A_RS09220. KEGG R00926.

Subsystem: Propanoate metabolism